Autophagy - yeast in Yarrowia lipolytica
Subsystem of v4.1.2 (Halion1/dFBA-Y.lipo), a genome-scale metabolic model of Yarrowia lipolytica. It holds 15 reactions and 6 genes.

1. 4PP-IP5 pyrophosphorylation to 4,5-PP2-IP4 (y000074), EC 2.7.4.21
   4-diphospho-1D-myo-inositol pentakisphosphate + ATP + 2 H+ => 4,5-bis(diphospho)-1D-myo-inositol tetrakisphosphate + ADP + H2O  (cytoplasm)
   Genes: YALI0F14025g
   Evidence: PMID 17412958
   Note: Reaction included due to orthology with S. cerevisiae gene, added by getModelFromHomology

2. 5-diphosphoinositol-1,2,3,4,6-pentakisphosphate synthase (y000083), EC 2.7.4.21
   ATP + H+ + myo-inositol hexakisphosphate => 5-diphospho-1D-myo-inositol pentakisphosphate + ADP  (cytoplasm)
   Genes: YALI0F14025g
   Evidence: PMID 11956213
   KEGG R09087
   Note: Reaction included due to orthology with S. cerevisiae gene, added by getModelFromHomology

3. 6PP-IP5 pyrophosphorylation to 5,6-PP2-IP4 (y000093), EC 2.7.4.21
   6-diphospho-1D-myo-inositol pentakisphosphate + ATP + 2 H+ => 5,6-bis(diphospho)-1D-myo-inositol tetrakisphosphate + ADP + H2O  (cytoplasm)
   Genes: YALI0F14025g
   Evidence: PMID 17412958
   Note: Reaction included due to orthology with S. cerevisiae gene, added by getModelFromHomology

4. diphosphoinositol-1,3,4,6-tetrakisphosphate synthase (y000358), EC 2.7.4.21
   ATP + 5 H+ + myo-inositol 1,3,4,5,6-pentakisphosphate + 2 phosphate => 5,6-bis(diphospho)-1D-myo-inositol tetrakisphosphate + ADP + 2 H2O  (cytoplasm)
   Genes: YALI0F14025g
   Evidence: PMID 11956213
   Note: Reaction included due to orthology with S. cerevisiae gene, added by getModelFromHomology

5. inositol-1,4,5-triphosphate 6-kinase, nucleus (y000574), EC 2.7.1.151
   1D-myo-inositol 1,4,5-trisphosphate + ATP + H+ => 1D-myo-inositol 1,4,5,6-tetrakisphosphate + ADP  (nucleus)
   Genes: YALI0B11286g
   Evidence: PMID 11956213
   KEGG R05800
   Note: Reaction included due to orthology with S. cerevisiae gene, added by getModelFromHomology

6. inositol-1,4,5,6- tetrakisphosphate 3-kinase, nucleus (y000573), EC 2.7.1.151
   1D-myo-inositol 1,4,5,6-tetrakisphosphate + ATP + H+ => ADP + myo-inositol 1,3,4,5,6-pentakisphosphate  (nucleus)
   Genes: YALI0B11286g
   Evidence: PMID 11956213
   KEGG R05801
   Note: Reaction included due to orthology with S. cerevisiae gene, added by getModelFromHomology

7. inositol-1,4,5-trisphosphate 3-kinase, nucleus (y000575), EC 2.7.1.151
   1D-myo-inositol 1,4,5-trisphosphate + ATP + H+ => 1D-myo-inositol 1,3,4,5-tetrakisphosphate + ADP  (nucleus)
   Genes: YALI0B11286g
   Evidence: PMID 11956213
   KEGG R03433
   Note: Reaction included due to orthology with S. cerevisiae gene, added by getModelFromHomology

8. inositol-1,3,4,5-triphosphate 6-kinase, nucleus (y000572), EC 2.7.1.151
   1D-myo-inositol 1,3,4,5-tetrakisphosphate + ATP + H+ => ADP + myo-inositol 1,3,4,5,6-pentakisphosphate  (nucleus)
   Genes: YALI0B11286g
   Evidence: PMID 11956213
   Note: Reaction included due to orthology with S. cerevisiae gene, added by getModelFromHomology

9. serine palmitotransferase (y000993), EC 2.3.1.50
   L-serine + palmitoyl-CoA => 3-ketosphinganine + CO2 + CoA  (endoplasmic reticulum)
   Genes: YALI0F15345g and YALI0C03179g
   Evidence: PMID 10713067, 18296751, 2066332, 8058731
   KEGG R01281
   Note: Reaction included due to orthology and bidirectional BLAST with S. cerevisiae gene, added by getModelFromHomology, manual curated grRules

10. L-aspartate transport (y001188)
   H+ [vacuole] + L-asparagine [vacuole] => H+ [cytoplasm] + L-asparagine [cytoplasm]
   Genes: YALI0E10637g
   Evidence: PMID 11274162
   Note: Reaction included due to orthology and bidirectional BLAST with S. cerevisiae gene, added by getModelFromHomology

11. L-glutamine transport (y001198)
   H+ [vacuole] + L-glutamine [vacuole] => H+ [cytoplasm] + L-glutamine [cytoplasm]
   Genes: YALI0E10637g
   Evidence: PMID 11274162
   Note: Reaction included due to orthology and bidirectional BLAST with S. cerevisiae gene, added by getModelFromHomology

12. L-isoleucine transport (y001204)
   H+ [vacuole] + L-isoleucine [vacuole] => H+ [cytoplasm] + L-isoleucine [cytoplasm]
   Genes: YALI0E10637g
   Evidence: PMID 11274162
   Note: Reaction included due to orthology and bidirectional BLAST with S. cerevisiae gene, added by getModelFromHomology

13. L-leucine transport, vacuoluar (y001210)
   H+ [vacuole] + L-leucine [vacuole] => H+ [cytoplasm] + L-leucine [cytoplasm]
   Genes: YALI0E10637g
   Evidence: PMID 11274162
   Note: Reaction included due to orthology and bidirectional BLAST with S. cerevisiae gene, added by getModelFromHomology

14. L-tyrosine transport (y001222)
   H+ [vacuole] + L-tyrosine [vacuole] => H+ [cytoplasm] + L-tyrosine [cytoplasm]
   Genes: YALI0E10637g
   Evidence: PMID 11274162
   Note: Reaction included due to orthology and bidirectional BLAST with S. cerevisiae gene, added by getModelFromHomology

15. PI 3-P phosphatase (y103120), EC 3.1.3.-, 3.1.3.36, 3.1.3.64
   H2O + 1-phosphatidyl-1D-myo-inositol 3-phosphate => phosphate + 1-phosphatidyl-1D-myo-inositol  (cytoplasm)
   Genes: YALI0D06413g
   Evidence: PMID 22345606
   Note: Reaction included due to bidirectional BLAST with S. cerevisiae gene, collapsed lipid metabolism